# Valine, leucine and isoleucine biosynthesis - Pteropus vampyrus (Indian flying fox)
KEGG pathway pgig00290
Organism: Pteropus vampyrus (Indian flying fox) (Eukaryotes > Animals > Mammals > Chiroptera)
Derived from the reference map by orthology, which does not show that the pathway is active here.
Class: Metabolism > Amino acid metabolism

[Reactions]
  3-Methyl-2-oxobutanoic acid => L-Valine. L-Valine + 2-Oxoglutarate <=> 3-Methyl-2-oxobutanoic acid + L-Glutamate (R01214, EC 2.6.1.42). Catalysed by branched-chain amino acid aminotransferase: BCAT2 (120606961), BCAT1 (120618354).
  (S)-3-Methyl-2-oxopentanoic acid => L-Isoleucine. L-Isoleucine + 2-Oxoglutarate <=> (S)-3-Methyl-2-oxopentanoic acid + L-Glutamate (R02199, EC 2.6.1.42). Catalysed by branched-chain amino acid aminotransferase: BCAT2, BCAT1.
  L-Threonine => 2-Oxobutanoate. L-Threonine <=> 2-Oxobutanoate + Ammonia (R00996, EC 4.3.1.19). Catalysed by L-serine/L-threonine ammonia-lyase: SDS (120606743), SDSL (120606744).
  L-Leucine <=> 4-Methyl-2-oxopentanoate. L-Leucine + 2-Oxoglutarate <=> 4-Methyl-2-oxopentanoate + L-Glutamate (R01090, EC 2.6.1.42). Catalysed by branched-chain amino acid aminotransferase: BCAT2, BCAT1.
